Glycerophospholipid metabolism in Pseudomonas stutzeri DSM 10701 (part 1 of 2)
Subsystem of AGORA2 Pseudomonas stutzeri DSM 10701, a genome-scale metabolic model of Pseudomonas stutzeri DSM 10701, version 2.01. It holds 168 reactions and 25 genes.
Reactions are grouped by the subsystem they have in other AGORA2 strains.

reaction | equation | compartment | EC | gene rule | PMID
14-methyl-hexa-decanoyl-ACP[acyl-carrier-protein] transferase | 14-methyl-hexa-decanoyl-ACP + Coenzyme A <=> acyl carrier protein + fa12coa,Anteiso-C17:0 CoA Anteisoheptadecanoyl-CoA | cytoplasm | 2.3.1.180 | PSJM300_RS12830 or PSJM300_RS18960 | -
2-methylbutanoyl-CoA[acyl-carrier-protein] transferase | 2-methylbutanoyl-CoA(4-) + acyl carrier protein <=> 2-methylbutanoyl-ACP,2-methylbutyryl-ACP + Coenzyme A | cytoplasm | 2.3.1.180 | PSJM300_RS18960 or PSJM300_RS12830 | -
12-methyl-tetra-decanoyl-ACP[acyl-carrier-protein] transferase | 12-methyl-tetra-decanoyl-ACP + Coenzyme A <=> acyl carrier protein + fa4coa,Anteiso-C15:0 CoA Anteisopentadecanoyl-CoA | cytoplasm | 2.3.1.180 | PSJM300_RS18960 or PSJM300_RS12830 | -
2-methylpropionyl-CoA[acyl-carrier-protein] transferase | acyl carrier protein + isobutyryl-CoA(4-) <=> 2-methylpropionyl-ACP,isobutyryl-ACP + Coenzyme A | cytoplasm | 2.3.1.180 | PSJM300_RS18960 or PSJM300_RS12830 | -
14-methyl-pentadecanoyl-ACP[acyl-carrier-protein] transferase | 14-methyl-pentadecanoyl-ACP + Coenzyme A <=> acyl carrier protein + fa6coa,Iso-C16:0 CoA Isohexadecanoyl-CoA | cytoplasm | 2.3.1.180 | PSJM300_RS12830 or PSJM300_RS18960 | -
15-methyl-hexa-decanoyl-ACP[acyl-carrier-protein] transferase | 15-methyl-hexa-decanoyl-ACP + Coenzyme A <=> acyl carrier protein + fa11coa, Iso-C17:0 CoA Isoheptadecanoyl-CoA | cytoplasm | 2.3.1.180 | PSJM300_RS18960 or PSJM300_RS12830 | -
13-methyl-tetra-decanoyl-ACP[acyl-carrier-protein] transferase | 13-methyl-tetra-decanoyl-ACP + Coenzyme A <=> acyl carrier protein + fa3coa,Iso-C15:0 CoA Isopentadecanoyl-CoA | cytoplasm | 2.3.1.180 | PSJM300_RS18960 or PSJM300_RS12830 | -
12-methyl-tridecanoyl-ACP[acyl-carrier-protein] transferase | 12-methyl-tridecanoyl-ACP + Coenzyme A <=> acyl carrier protein + fa1coa,Iso-C14:0 CoA Isotetradecanoyl-CoA | cytoplasm | 2.3.1.180 | PSJM300_RS12830 or PSJM300_RS18960 | -
3-methylbutanoyl-CoA[acyl-carrier-protein] transferase | acyl carrier protein + Isovaleryl-CoA <=> 3-methylbutanoyl-ACP,isovaleryl-ACP + Coenzyme A | cytoplasm | 2.3.1.180 | PSJM300_RS12830 or PSJM300_RS18960 | -
hexadecanoyl-ACP[acyl-carrier-protein] transferase | Coenzyme A + Palmitoyl-ACP (n-C16:0ACP) <=> acyl carrier protein + Palmitoyl-CoA (n-C16:0CoA) | cytoplasm | 2.3.1.180 | PSJM300_RS12830 or PSJM300_RS18960 | -
stearyl-ACP[acyl-carrier-protein] transferase | Coenzyme A + Octadecanoyl-ACP (n-C18:0ACP) <=> acyl carrier protein + Stearoyl-CoA (n-C18:0CoA) | cytoplasm | 2.3.1.180 | PSJM300_RS12830 or PSJM300_RS18960 | -
tetradecanoyl-ACP[acyl-carrier-protein] transferase | Coenzyme A + Myristoyl-ACP (n-C14:0ACP) <=> acyl carrier protein + Tetradecanoyl-CoA (n-C14:0CoA) | cytoplasm | 2.3.1.180 | PSJM300_RS12830 or PSJM300_RS18960 | -
myristoyl-1-acylglycerol-3-phosphate O-acyltransferase | 1-tetradecanoyl-sn-glycerol 3-phosphate + Tetradecanoyl-CoA (n-C14:0CoA) => Coenzyme A + 1,2-ditetradecanoyl-sn-glycerol 3-phosphate | cytoplasm | 2.3.1.51 | PSJM300_RS00135 or PSJM300_RS02220 or PSJM300_RS00650 | -
CDP-diacylglycerol synthetase (n-C14:0) | CTP + proton + 1,2-ditetradecanoyl-sn-glycerol 3-phosphate => CDP-1,2-ditetradecanoylglycerol + Diphosphate | cytoplasm | 2.7.7.41 | PSJM300_RS14045 or PSJM300_RS00645 | -
Phosphatidylglycerol synthase (n-C14:0) | CDP-1,2-ditetradecanoylglycerol + Glycerol 3-phosphate => CMP + proton + Phosphatidylglycerophosphate (ditetradecanoyl, n-C14:0) | cytoplasm | 2.7.8.5 | PSJM300_RS00655 or PSJM300_RS10205 | -
phosphatidylglycerol phosphate phosphatase (n-C14:0) | Water + Phosphatidylglycerophosphate (ditetradecanoyl, n-C14:0) => Phosphatidylglycerol (ditetradecanoyl, n-C14:0) + hydrogenphosphate | cytoplasm | 3.1.3.27 | PSJM300_RS16025 | -
myristoyl-cardiolipin synthase | 2 Phosphatidylglycerol (ditetradecanoyl, n-C14:0) <=> cardiolipin (tetratetradecanoyl, n-C14:0) + Glycerol | cytoplasm | 2.7.8.- | PSJM300_RS02310 or PSJM300_RS04380 or PSJM300_RS09640 or PSJM300_RS04685 | -
palmitoyl-cardiolipin synthase | 2 Phosphatidylglycerol (dihexadecanoyl, n-C16:0) <=> cardiolipin (tetrahexadecanoyl, n-C16:0) + Glycerol | cytoplasm | 2.7.8.- | PSJM300_RS09640 or PSJM300_RS04685 or PSJM300_RS04380 or PSJM300_RS02310 | -
stearoyl-cardiolipin synthase | 2 Phosphatidylglycerol (dioctadecanoyl, n-C18:0) <=> cardiolipin (tetraoctadecanoyl, n-C18:0) + Glycerol | cytoplasm | 2.7.8.- | PSJM300_RS04380 or PSJM300_RS02310 or PSJM300_RS04685 or PSJM300_RS09640 | -
anteisopentadecanoyl-cardiolipin synthase | 2 Phosphatidylglycerol (12-methyl-tetradecanoyl, anteiso-C15) <=> cardiolipin (12-methyl-tetradecanoyl, anteiso-C15) + Glycerol | cytoplasm | 2.7.8.- | PSJM300_RS02310 or PSJM300_RS04380 or PSJM300_RS04685 or PSJM300_RS09640 | -
anteisoheptadecanoyl-cardiolipin synthase | 2 Phosphatidylglycerol (14-methyl-hexadecanoyl, anteiso-C17) <=> cardiolipin (14-methyl-hexadecanoyl, anteiso-C17) + Glycerol | cytoplasm | 2.7.8.- | PSJM300_RS02310 or PSJM300_RS04380 or PSJM300_RS09640 or PSJM300_RS04685 | -
isotetradecanoyl-cardiolipin synthase | 2 Phosphatidylglycerol (12-methyltridecanoyl, iso-C14) <=> cardiolipin (12-methyl-tridecanoyl, iso-C14) + Glycerol | cytoplasm | 2.7.8.- | PSJM300_RS09640 or PSJM300_RS04685 or PSJM300_RS02310 or PSJM300_RS04380 | -
isopentadecanoyl-cardiolipin synthase | 2 Phosphatidylglycerol (13-methyltetradecanoyl, iso-C15) <=> cardiolipin (13-methyl-tetradecanoyl, iso-C15) + Glycerol | cytoplasm | 2.7.8.- | PSJM300_RS04380 or PSJM300_RS02310 or PSJM300_RS09640 or PSJM300_RS04685 | -
isohexadecanoyl-cardiolipin synthase | 2 Phosphatidylglycerol (14-methylpentadecanoyl, iso-C16) <=> cardiolipin (14-methyl-pentadecanoyl, iso-C16) + Glycerol | cytoplasm | 2.7.8.- | PSJM300_RS02310 or PSJM300_RS04380 or PSJM300_RS04685 or PSJM300_RS09640 | -
isoheptadecanoyl-cardiolipin synthase | 2 Phosphatidylglycerol (15-methyl-hexadecanoyl, iso-C17) <=> cardiolipin (15-methyl-hexadecanoyl, iso-C17) + Glycerol | cytoplasm | 2.7.8.- | PSJM300_RS04685 or PSJM300_RS09640 or PSJM300_RS04380 or PSJM300_RS02310 | -
Glycerol Kinase | ATP + Glycerol => ADP + Glycerol 3-phosphate + proton | cytoplasm | 2.7.1.30 | PSJM300_RS13780 | -
glycerol-3-phosphate acyltransferase (C12:0) | Dodecanoyl-ACP (n-C12:0ACP) + Glycerol 3-phosphate => 1-acyl-sn-glycerol 3-phosphate(2-) + acyl carrier protein | cytoplasm | 2.3.1.15 | PSJM300_RS13420 or (PSJM300_RS02895 and PSJM300_RS12825) | -
1-tetradecanoyl-sn-glycerol 3-phosphate O-acyltransferase (n-C12:0) | 1-acyl-sn-glycerol 3-phosphate(2-) + Dodecanoyl-ACP (n-C12:0ACP) => acyl carrier protein + 1,2-didodecanoyl-sn-glycerol 3-phosphate | cytoplasm | 2.3.1.51 | PSJM300_RS00650 or PSJM300_RS02220 or PSJM300_RS00135 | -
CDP-diacylglycerol synthetase (n-C12:0) | CTP + proton + 1,2-didodecanoyl-sn-glycerol 3-phosphate => CDP-1,2-didodecanoylglycerol + Diphosphate | cytoplasm | 2.7.7.41 | PSJM300_RS14045 or PSJM300_RS00645 | -
Phosphatidylglycerol synthase (n-C12:0) | CDP-1,2-didodecanoylglycerol + Glycerol 3-phosphate => CMP + proton + Phosphatidylglycerophosphate (didodecanoyl, n-C12:0) | cytoplasm | 2.7.8.5 | PSJM300_RS10205 or PSJM300_RS00655 | -
phosphatidylglycerol phosphate phosphatase (n-C14:0) | Water + Phosphatidylglycerophosphate (didodecanoyl, n-C12:0) => Phosphatidylglycerol (didodecanoyl, n-C12:0) + hydrogenphosphate | cytoplasm | 3.1.3.27 | PSJM300_RS16025 | -
Phosphatidylserine syntase (n-C12:0) | CDP-1,2-didodecanoylglycerol + L-serine => CMP + proton + phosphatidylserine (didodecanoyl, n-C12:0) | cytoplasm | 2.7.8.8 | PSJM300_RS04335 | -
Phosphatidylserine decarboxylase (n-C12:0) | proton + phosphatidylserine (didodecanoyl, n-C12:0) => Carbon dioxide + phosphatidylethanolamine (didodecanoyl, n-C12:0) | cytoplasm | 4.1.1.65 | PSJM300_RS17440 | -
Lysophospholipase L1 (2-acylglycerophosphotidate, n-C12:0) | 1-acyl-sn-glycerol 3-phosphate(2-) + Water => laurate + Glycerol 3-phosphate + proton | cytoplasm | 3.1.1.5 | PSJM300_RS00505 | -
glycerol-3-phosphate acyltransferase (C14:0) | Glycerol 3-phosphate + Myristoyl-ACP (n-C14:0ACP) => 1-tetradecanoyl-sn-glycerol 3-phosphate + acyl carrier protein | cytoplasm | 2.3.1.15 | PSJM300_RS13420 or (PSJM300_RS12825 and PSJM300_RS02895) | -
1-tetradecanoyl-sn-glycerol 3-phosphate O-acyltransferase (n-C14:0) | 1-tetradecanoyl-sn-glycerol 3-phosphate + Myristoyl-ACP (n-C14:0ACP) => acyl carrier protein + 1,2-ditetradecanoyl-sn-glycerol 3-phosphate | cytoplasm | 2.3.1.51 | PSJM300_RS00135 or PSJM300_RS00650 or PSJM300_RS02220 | -
Lysophospholipase L1 (2-acylglycerophosphotidate, n-C14:0) | 1-tetradecanoyl-sn-glycerol 3-phosphate + Water => Glycerol 3-phosphate + proton + tetradecanoate (n-C14:0) | cytoplasm | 3.1.1.5 | PSJM300_RS00505 | -
glycerol-3-phosphate acyltransferase (C14:1) | Glycerol 3-phosphate + cis-tetradec-7-enoyl-[acyl-carrier protein] (n-C14:1) => 1-tetradec-7-enoyl-sn-glycerol 3-phosphate + acyl carrier protein | cytoplasm | 2.3.1.15 | PSJM300_RS13420 or (PSJM300_RS02895 and PSJM300_RS12825) | -
1-tetradec-7-enoyl-sn-glycerol 3-phosphate O-acyltransferase (n-C14:1) | 1-tetradec-7-enoyl-sn-glycerol 3-phosphate + cis-tetradec-7-enoyl-[acyl-carrier protein] (n-C14:1) => acyl carrier protein + 1,2-ditetradec-7-enoyl-sn-glycerol 3-phosphate | cytoplasm | 2.3.1.51 | PSJM300_RS02220 or PSJM300_RS00650 or PSJM300_RS00135 | -
CDP-diacylglycerol synthetase (n-C14:1) | CTP + proton + 1,2-ditetradec-7-enoyl-sn-glycerol 3-phosphate => CDP-1,2-ditetradec-7-enoylglycerol + Diphosphate | cytoplasm | 2.7.7.41 | PSJM300_RS00645 or PSJM300_RS14045 | -
Phosphatidylglycerol synthase (n-C14:1) | CDP-1,2-ditetradec-7-enoylglycerol + Glycerol 3-phosphate => CMP + proton + Phosphatidylglycerophosphate (ditetradec-7-enoyl, n-C14:1) | cytoplasm | 2.7.8.5 | PSJM300_RS00655 or PSJM300_RS10205 | -
phosphatidylglycerol phosphate phosphatase (n-C14:1) | Water + Phosphatidylglycerophosphate (ditetradec-7-enoyl, n-C14:1) => Phosphatidylglycerol (ditetradec-7-enoyl, n-C14:1) + hydrogenphosphate | cytoplasm | 3.1.3.27 | PSJM300_RS16025 | -
Phosphatidylserine syntase (n-C14:1) | CDP-1,2-ditetradec-7-enoylglycerol + L-serine => CMP + proton + phosphatidylserine (ditetradec-7-enoyl, n-C14:1) | cytoplasm | 2.7.8.8 | PSJM300_RS04335 | -
Phosphatidylserine decarboxylase (n-C14:1) | proton + phosphatidylserine (ditetradec-7-enoyl, n-C14:1) => Carbon dioxide + phosphatidylethanolamine (ditetradec-7-enoyl, n-C14:1) | cytoplasm | 4.1.1.65 | PSJM300_RS17440 | -
Lysophospholipase L1 (2-acylglycerophosphotidate, n-C14:1) | 1-tetradec-7-enoyl-sn-glycerol 3-phosphate + Water => Glycerol 3-phosphate + proton + tetradecenoate (n-C14:1) | cytoplasm | 3.1.1.5 | PSJM300_RS00505 | -
glycerol-3-phosphate acyltransferase (C16:0) | Glycerol 3-phosphate + Palmitoyl-ACP (n-C16:0ACP) => 1-hexadecanoyl-sn-glycerol 3-phosphate + acyl carrier protein | cytoplasm | 2.3.1.15 | PSJM300_RS13420 or (PSJM300_RS12825 and PSJM300_RS02895) | -
palmitoyl-1-acylglycerol-3-phosphate O-acyltransferase | 1-hexadecanoyl-sn-glycerol 3-phosphate + Palmitoyl-CoA (n-C16:0CoA) => Coenzyme A + 1,2-dihexadecanoyl-sn-glycerol 3-phosphate | cytoplasm | 2.3.1.51 | PSJM300_RS00135 or PSJM300_RS02220 or PSJM300_RS00650 | -
CDP-diacylglycerol synthetase (n-C16:0) | CTP + proton + 1,2-dihexadecanoyl-sn-glycerol 3-phosphate => CDP-1,2-dihexadecanoylglycerol + Diphosphate | cytoplasm | 2.7.7.41 | PSJM300_RS00645 or PSJM300_RS14045 | -
Phosphatidylglycerol synthase (n-C16:0) | CDP-1,2-dihexadecanoylglycerol + Glycerol 3-phosphate => CMP + proton + Phosphatidylglycerophosphate (dihexadecanoyl, n-C16:0) | cytoplasm | 2.7.8.5 | PSJM300_RS00655 or PSJM300_RS10205 | -
phosphatidylglycerol phosphate phosphatase (n-C16:0) | Water + Phosphatidylglycerophosphate (dihexadecanoyl, n-C16:0) => Phosphatidylglycerol (dihexadecanoyl, n-C16:0) + hydrogenphosphate | cytoplasm | 3.1.3.27 | PSJM300_RS16025 | -
Phosphatidylserine syntase (n-C16:0) | CDP-1,2-dihexadecanoylglycerol + L-serine => CMP + proton + phosphatidylserine (dihexadecanoyl, n-C16:0) | cytoplasm | 2.7.8.8 | PSJM300_RS04335 | -
Phosphatidylserine decarboxylase (n-C16:0) | proton + phosphatidylserine (dihexadecanoyl, n-C16:0) => Carbon dioxide + phosphatidylethanolamine (dihexadecanoyl, n-C16:0) | cytoplasm | 4.1.1.65 | PSJM300_RS17440 | -
1-hexadecanoyl-sn-glycerol 3-phosphate O-acyltransferase (n-C16:0) | 1-hexadecanoyl-sn-glycerol 3-phosphate + Palmitoyl-ACP (n-C16:0ACP) => acyl carrier protein + 1,2-dihexadecanoyl-sn-glycerol 3-phosphate | cytoplasm | 2.3.1.51 | PSJM300_RS00650 or PSJM300_RS02220 or PSJM300_RS00135 | -
Lysophospholipase L1 (2-acylglycerophosphotidate, n-C16:0) | 1-hexadecanoyl-sn-glycerol 3-phosphate + Water => Glycerol 3-phosphate + proton + Hexadecanoate (n-C16:0) | cytoplasm | 3.1.1.5 | PSJM300_RS00505 | -
glycerol-3-phosphate acyltransferase (C16:1) | Glycerol 3-phosphate + cis-hexadec-9-enoyl-[acyl-carrier protein] (n-C16:1) => 1-hexadec-9-enoyl-sn-glycerol 3-phosphate + acyl carrier protein | cytoplasm | 2.3.1.15 | PSJM300_RS13420 or (PSJM300_RS12825 and PSJM300_RS02895) | -
1-hexadec-7-enoyl-sn-glycerol 3-phosphate O-acyltransferase (n-C16:1) | 1-hexadec-9-enoyl-sn-glycerol 3-phosphate + cis-hexadec-9-enoyl-[acyl-carrier protein] (n-C16:1) => acyl carrier protein + 1,2-dihexadec-9-enoyl-sn-glycerol 3-phosphate | cytoplasm | 2.3.1.51 | PSJM300_RS02220 or PSJM300_RS00650 or PSJM300_RS00135 | -
CDP-diacylglycerol synthetase (n-C16:1) | CTP + proton + 1,2-dihexadec-9-enoyl-sn-glycerol 3-phosphate => CDP-1,2-dihexadec-9-enoylglycerol + Diphosphate | cytoplasm | 2.7.7.41 | PSJM300_RS14045 or PSJM300_RS00645 | -
Phosphatidylglycerol synthase (n-C16:1) | CDP-1,2-dihexadec-9-enoylglycerol + Glycerol 3-phosphate => CMP + proton + Phosphatidylglycerophosphate (dihexadec-9-enoyl, n-C16:1) | cytoplasm | 2.7.8.5 | PSJM300_RS10205 or PSJM300_RS00655 | -
phosphatidylglycerol phosphate phosphatase (n-C16:1) | Water + Phosphatidylglycerophosphate (dihexadec-9-enoyl, n-C16:1) => Phosphatidylglycerol (dihexadec-9-enoyl, n-C16:1) + hydrogenphosphate | cytoplasm | 3.1.3.27 | PSJM300_RS16025 | -
Phosphatidylserine syntase (n-C16:1) | CDP-1,2-dihexadec-9-enoylglycerol + L-serine => CMP + proton + phosphatidylserine (dihexadec-9-enoyl, n-C16:1) | cytoplasm | 2.7.8.8 | PSJM300_RS04335 | -
Phosphatidylserine decarboxylase (n-C16:1) | proton + phosphatidylserine (dihexadec-9-enoyl, n-C16:1) => Carbon dioxide + phosphatidylethanolamine (dihexadec-9enoyl, n-C16:1) | cytoplasm | 4.1.1.65 | PSJM300_RS17440 | -
Lysophospholipase L1 (2-acylglycerophosphotidate, n-C16:1) | 1-hexadec-9-enoyl-sn-glycerol 3-phosphate + Water => Glycerol 3-phosphate + proton + Hexadecenoate (n-C16:1) | cytoplasm | 3.1.1.5 | PSJM300_RS00505 | -
glycerol-3-phosphate acyltransferase (C18:0) | Glycerol 3-phosphate + Octadecanoyl-ACP (n-C18:0ACP) => 1-octadecanoyl-sn-glycerol 3-phosphate + acyl carrier protein | cytoplasm | 2.3.1.15 | PSJM300_RS13420 or (PSJM300_RS02895 and PSJM300_RS12825) | -
stearoyl-1-acylglycerol-3-phosphate O-acyltransferase | 1-octadecanoyl-sn-glycerol 3-phosphate + Stearoyl-CoA (n-C18:0CoA) => Coenzyme A + 1,2-dioctadecanoyl-sn-glycerol 3-phosphate | cytoplasm | 2.3.1.51 | PSJM300_RS00135 or PSJM300_RS00650 or PSJM300_RS02220 | -
CDP-diacylglycerol synthetase (n-C18:0) | CTP + proton + 1,2-dioctadecanoyl-sn-glycerol 3-phosphate => CDP-1,2-dioctadecanoylglycerol + Diphosphate | cytoplasm | 2.7.7.41 | PSJM300_RS00645 or PSJM300_RS14045 | -
Phosphatidylglycerol synthase (n-C18:0) | CDP-1,2-dioctadecanoylglycerol + Glycerol 3-phosphate => CMP + proton + Phosphatidylglycerophosphate (dioctadecanoyl, n-C18:0) | cytoplasm | 2.7.8.5 | PSJM300_RS00655 or PSJM300_RS10205 | -
phosphatidylglycerol phosphate phosphatase (n-C18:0) | Water + Phosphatidylglycerophosphate (dioctadecanoyl, n-C18:0) => Phosphatidylglycerol (dioctadecanoyl, n-C18:0) + hydrogenphosphate | cytoplasm | 3.1.3.27 | PSJM300_RS16025 | -
Phosphatidylserine syntase (n-C18:0) | CDP-1,2-dioctadecanoylglycerol + L-serine => CMP + proton + phosphatidylserine (dioctadecanoyl, n-C18:0) | cytoplasm | 2.7.8.8 | PSJM300_RS04335 | -
Phosphatidylserine decarboxylase (n-C18:0) | proton + phosphatidylserine (dioctadecanoyl, n-C18:0) => Carbon dioxide + phosphatidylethanolamine (dioctadecanoyl, n-C18:0) | cytoplasm | 4.1.1.65 | PSJM300_RS17440 | -
1-octadecanoyl-sn-glycerol 3-phosphate O-acyltransferase (n-C18:0) | 1-octadecanoyl-sn-glycerol 3-phosphate + Octadecanoyl-ACP (n-C18:0ACP) => acyl carrier protein + 1,2-dioctadecanoyl-sn-glycerol 3-phosphate | cytoplasm | 2.3.1.51 | PSJM300_RS00650 or PSJM300_RS02220 or PSJM300_RS00135 | -
Lysophospholipase L1 (2-acylglycerophosphotidate, n-C18:0) | 1-octadecanoyl-sn-glycerol 3-phosphate + Water => Glycerol 3-phosphate + proton + octadecanoate (n-C18:0) | cytoplasm | 3.1.1.5 | PSJM300_RS00505 | -
glycerol-3-phosphate acyltransferase (C18:1) | Glycerol 3-phosphate + cis-octadec-11-enoyl-[acyl-carrier protein] (n-C18:1) => 1-octadec-11-enoyl-sn-glycerol 3-phosphate + acyl carrier protein | cytoplasm | 2.3.1.15 | PSJM300_RS13420 or (PSJM300_RS02895 and PSJM300_RS12825) | -
1-octadec-7-enoyl-sn-glycerol 3-phosphate O-acyltransferase (n-C18:1) | 1-octadec-11-enoyl-sn-glycerol 3-phosphate + cis-octadec-11-enoyl-[acyl-carrier protein] (n-C18:1) => acyl carrier protein + 1,2-dioctadec-11-enoyl-sn-glycerol 3-phosphate | cytoplasm | 2.3.1.51 | PSJM300_RS02220 or PSJM300_RS00650 or PSJM300_RS00135 | -
CDP-diacylglycerol synthetase (n-C18:1) | CTP + proton + 1,2-dioctadec-11-enoyl-sn-glycerol 3-phosphate => CDP-1,2-dioctadec-11-enoylglycerol + Diphosphate | cytoplasm | 2.7.7.41 | PSJM300_RS14045 or PSJM300_RS00645 | -
Phosphatidylglycerol synthase (n-C18:1) | CDP-1,2-dioctadec-11-enoylglycerol + Glycerol 3-phosphate => CMP + proton + Phosphatidylglycerophosphate (dioctadec-11-enoyl, n-C18:1) | cytoplasm | 2.7.8.5 | PSJM300_RS10205 or PSJM300_RS00655 | -
phosphatidylglycerol phosphate phosphatase (n-C18:1) | Water + Phosphatidylglycerophosphate (dioctadec-11-enoyl, n-C18:1) => Phosphatidylglycerol (dioctadec-11-enoyl, n-C18:1) + hydrogenphosphate | cytoplasm | 3.1.3.27 | PSJM300_RS16025 | -
Phosphatidylserine syntase (n-C18:1) | CDP-1,2-dioctadec-11-enoylglycerol + L-serine => CMP + proton + phosphatidylserine (dioctadec-11-enoyl, n-C18:1) | cytoplasm | 2.7.8.8 | PSJM300_RS04335 | -
Phosphatidylserine decarboxylase (n-C18:1) | proton + phosphatidylserine (dioctadec-11-enoyl, n-C18:1) => Carbon dioxide + phosphatidylethanolamine (dioctadec-11-enoyl, n-C18:1) | cytoplasm | 4.1.1.65 | PSJM300_RS17440 | -
Lysophospholipase L1 (2-acylglycerophosphotidate, n-C18:1) | 1-octadec-11-enoyl-sn-glycerol 3-phosphate + Water => Glycerol 3-phosphate + proton + octadecenoate (n-C18:1) | cytoplasm | 3.1.1.5 | PSJM300_RS00505 | -
anteisopentadecanoyl-glycerol-3-phosphate O-acyltransferase | fa4coa,Anteiso-C15:0 CoA Anteisopentadecanoyl-CoA + Glycerol 3-phosphate + proton => 1-anteisopentadecanoyl-sn-glycerol 3-phosphate (12-methyl-tetradecanoyl, anteiso-C15) + Coenzyme A | cytoplasm | 2.3.1.15 | PSJM300_RS13420 or (PSJM300_RS12825 and PSJM300_RS02895) | -
anteisopentadecanoyl-1-acylglycerol-3-phosphate O-acyltransferase | 1-anteisopentadecanoyl-sn-glycerol 3-phosphate (12-methyl-tetradecanoyl, anteiso-C15) + fa4coa,Anteiso-C15:0 CoA Anteisopentadecanoyl-CoA => Coenzyme A + proton + 1,2-dianteisopentadecanoyl-sn-glycerol 3-phosphate (12-methyl-tetradecanoyl, anteiso-C15) | cytoplasm | 2.3.1.51 | PSJM300_RS00650 or PSJM300_RS02220 or PSJM300_RS00135 | -
anteisopentadecanoyl-phosphatidate cytidylyltransferase | CTP + proton + 1,2-dianteisopentadecanoyl-sn-glycerol 3-phosphate (12-methyl-tetradecanoyl, anteiso-C15) => CDP-1,2-dianteisopentadecanoylglycerol (12-methyl-tetradecanoyl, anteiso-C15) + Diphosphate | cytoplasm | 2.7.7.41 | PSJM300_RS14045 or PSJM300_RS00645 | -
anteisopentadecanoyl-CDPdiacylglycerolsn-glycerol-3-phosphate 3-phosphatidyltransferase | CDP-1,2-dianteisopentadecanoylglycerol (12-methyl-tetradecanoyl, anteiso-C15) + Glycerol 3-phosphate => CMP + proton + Phosphatidylglycerophosphate (12-methyl-tetradecanoyl, anteiso-C15) | cytoplasm | 2.7.8.5 | PSJM300_RS00655 or PSJM300_RS10205 | -
anteisopentadecanoyl-Phosphatidylglycerophosphate phosphohydrolase | Water + Phosphatidylglycerophosphate (12-methyl-tetradecanoyl, anteiso-C15) => Phosphatidylglycerol (12-methyl-tetradecanoyl, anteiso-C15) + hydrogenphosphate | cytoplasm | 3.1.3.27 | PSJM300_RS16025 | -
anteisopentadecanoyl-CDPdiacylglycerol-serine O-phosphatidyltransferase | CDP-1,2-dianteisopentadecanoylglycerol (12-methyl-tetradecanoyl, anteiso-C15) + L-serine => CMP + proton + Phosphatidylserine (12-methyl-tetradecanoyl, anteiso-C15) | cytoplasm | 2.7.8.8 | PSJM300_RS04335 | -
anteisopentadecanoyl-phosphatidylserine decarboxylase | proton + Phosphatidylserine (12-methyl-tetradecanoyl, anteiso-C15) => Carbon dioxide + Phosphatidylethanolamine (12-methyl-tetradecanoyl, anteiso-C15) | cytoplasm | 4.1.1.65 | PSJM300_RS17440 | -